One subsystem of EMBL GEMs Clostridium sartagoforme AAU1, a genome-scale metabolic model of Clostridium sartagoforme AAU1: 11 reactions and 2 genes.
The model file names no subsystems; reactions are grouped by the subsystem or pathway that their identifiers have in BiGG, VMH, KEGG or MetaCyc, so a group may be only a fragment of its pathway.

1. 1,4-alpha-D-glucan transport via diffusion (extracellular to periplasm) irreversible, EC 2.4.1.161
   1,4-alpha-D-glucan [extracellular space] => 1,4-alpha-D-glucan [periplasm]

2. 3-methylbutanoic acid transport via diffusion (extracellular to periplasm)
   3-Methylbutanoic acid [extracellular space] <=> 3-Methylbutanoic acid [periplasm]
   Genes: WP_016206580.1

3. 4-hydroxybenzaldehyde transport via diffusion (extracellular to periplasm)
   4-Hydroxybenzaldehyde [extracellular space] <=> 4-Hydroxybenzaldehyde [periplasm]
   Genes: WP_016206580.1

4. Arsenate transporter (extracellular to periplasm)
   Arsenate [extracellular space] <=> Arsenate [periplasm]
   Genes: WP_016206580.1

5. Benzaldehyde transport via diffusion (Extra-organism to periplasm)
   Benzaldehyde [periplasm] <=> Benzaldehyde [extracellular space]
   Genes: WP_016206580.1

6. Fe-enterobactin transport via ton system (extracellular)
   Fe-enterobactin [extracellular space] + H+ [periplasm] => H+ [cytosol] + Fe-enterobactin [periplasm]

7. Guanine transport via diffusion (extracellular to periplasm)
   Guanine [extracellular space] <=> Guanine [periplasm]
   Genes: WP_016206580.1

8. 4-hydroxyphenylacetate transport via diffusion (extracellular to periplasm)
   4-Hydroxyphenylacetate [extracellular space] <=> 4-Hydroxyphenylacetate [periplasm]
   Genes: WP_016208605.1

9. Nitrogen exchange, diffusion (extra-organism to periplasm)
   Nitrogen [extracellular space] <=> Nitrogen [periplasm]
   Genes: WP_016206580.1

10. Protoheme transport irreversible out via diffusion (periplasm to extracellular)
   Protoheme [periplasm] => Protoheme [extracellular space]

11. Toluene  outer membrane porin transport
   Toluene [extracellular space] <=> Toluene [periplasm]
   Genes: WP_016206580.1

Subsystem: Transport, Outer Membrane